# Biosynthesis of amino acids - Pieris brassicae (large cabbage white)
KEGG pathway pbx01230
Organism: Pieris brassicae (large cabbage white) (Eukaryotes > Animals > Insects > Lepidoptera)
Derived from the reference map by orthology, which does not show that the pathway is active here.
Class: Pathway map

This map presents a modular architecture of the biosynthesis pathways of twenty amino acids, which may be viewed as consisting of the core part and its extensions. The core part is the KEGG module for conversion of three-carbon compounds from glyceraldehyde-3P to pyruvate, together with the pathways around serine and glycine. This KEGG module is the most conserved one in the KEGG MODULE database and is found in almost all the completely sequenced genomes. The extensions are the pathways containing the reaction modules RM001, RM033, RM032, and RM002 for biosynthesis of branched-chain amino acids (left) and basic amino acids (bottom), and the pathways for biosynthesis of histidine and aromatic amino acids (top right). It is interesting to note that the so-called essential amino acids that cannot be synthesized in human and other organisms generally appear in these extensions. Furthermore, the bottom extension of basic amino acids appears to be most divergent containing multiple pathways for lysine biosynthesis and multiple gene sets for arginine biosynthesis.

## Glycolysis, core module involving three-carbon compounds (module M00002, complete in this genome)
(1) Glycerone phosphate <=> D-Glyceraldehyde 3-phosphate. D-Glyceraldehyde 3-phosphate <=> Glycerone phosphate (R01015, EC 5.3.1.1). Catalysed by triosephosphate isomerase (TIM): Tpi (123707183).
(2) D-Glyceraldehyde 3-phosphate <=> 3-Phospho-D-glyceroyl phosphate. D-Glyceraldehyde 3-phosphate + Orthophosphate + NAD+ <=> 3-Phospho-D-glyceroyl phosphate + NADH + H+ (R01061, EC 1.2.1.12). Catalysed by glyceraldehyde 3-phosphate dehydrogenase (phosphorylating): 123713096.
(3) 3-Phospho-D-glyceroyl phosphate <=> 3-Phospho-D-glycerate. ATP + 3-Phospho-D-glycerate <=> ADP + 3-Phospho-D-glyceroyl phosphate (R01512, EC 2.7.2.3). Catalysed by phosphoglycerate kinase: Pgk (123707227).
(4) 3-Phospho-D-glycerate <=> 2-Phospho-D-glycerate. 2-Phospho-D-glycerate <=> 3-Phospho-D-glycerate (R01518, EC 5.4.2.11). Catalysed by 2,3-bisphosphoglycerate-dependent phosphoglycerate mutase: Pglym (123709861).
(5) 2-Phospho-D-glycerate <=> Phosphoenolpyruvate. 2-Phospho-D-glycerate <=> Phosphoenolpyruvate + H2O (R00658, EC 4.2.1.11). Catalysed by enolase 1/2/3: Eno (123710068), 123718387.
(6) Phosphoenolpyruvate => Pyruvate. ATP + Pyruvate <=> ADP + Phosphoenolpyruvate (R00200, EC 2.7.1.40). Catalysed by pyruvate kinase: 123707666, 123711433.

## Pentose phosphate pathway, non-oxidative phase, fructose-6P => ribose-5P (module M00007, complete in this genome)
(1) D-Fructose 6-phosphate + D-Glyceraldehyde 3-phosphate <=> D-Erythrose 4-phosphate + D-Xylulose 5-phosphate (R01067, EC 2.2.1.1). Catalysed by transketolase: 123714369.
(2) D-Erythrose 4-phosphate + D-Fructose 6-phosphate <=> Sedoheptulose 7-phosphate + D-Glyceraldehyde 3-phosphate. Sedoheptulose 7-phosphate + D-Glyceraldehyde 3-phosphate <=> D-Erythrose 4-phosphate + D-Fructose 6-phosphate (R08575, EC 2.2.1.2). Catalysed by transaldolase: Taldo (123715569).
(3) Sedoheptulose 7-phosphate + D-Glyceraldehyde 3-phosphate <=> D-Ribose 5-phosphate + D-Xylulose 5-phosphate (R01641, EC 2.2.1.1). Catalysed by transketolase: 123714369.
(4) D-Xylulose 5-phosphate <=> D-Ribulose 5-phosphate. D-Ribulose 5-phosphate <=> D-Xylulose 5-phosphate (R01529, EC 5.1.3.1). Catalysed by ribulose-phosphate 3-epimerase: Rpe (123708328).
(5) D-Ribulose 5-phosphate <=> D-Ribose 5-phosphate. D-Ribose 5-phosphate <=> D-Ribulose 5-phosphate (R01056, EC 5.3.1.6). Catalysed by ribose 5-phosphate isomerase A: Rpi (123715386).

## Citrate cycle, first carbon oxidation, oxaloacetate => 2-oxoglutarate (module M00010, complete in this genome)
(1) Oxaloacetate + Acetyl-CoA => Citrate. Citrate + CoA <=> Acetyl-CoA + H2O + Oxaloacetate (R00351, EC 2.3.3.1). Catalysed by citrate synthase: kdn (123718377).
(2) Citrate => Isocitrate. Citrate <=> cis-Aconitate + H2O (R01325, EC 4.2.1.3). Catalysed by aconitate hydratase: mAcon1 (123709128), 123714888. Then: Isocitrate <=> cis-Aconitate + H2O (R01900, EC 4.2.1.3). Catalysed by aconitate hydratase: mAcon1, 123714888. Alternatively: Citrate <=> Isocitrate (R01324, EC 4.2.1.3). Catalysed by aconitate hydratase: mAcon1, 123714888.
(3) Isocitrate => 2-Oxoglutarate. Isocitrate + NADP+ <=> Oxalosuccinate + NADPH + H+ (R01899, EC 1.1.1.42). Catalysed by isocitrate dehydrogenase: Idh (123711210), 123717677. Then: Oxalosuccinate <=> 2-Oxoglutarate + CO2 (R00268, EC 1.1.1.42). Catalysed by isocitrate dehydrogenase: Idh, 123717677. Alternatively: Isocitrate + NADP+ <=> 2-Oxoglutarate + CO2 + NADPH + H+ (R00267, EC 1.1.1.42). Catalysed by isocitrate dehydrogenase: Idh, 123717677. Alternatively: Isocitrate + NAD+ <=> 2-Oxoglutarate + CO2 + NADH + H+ (R00709, EC 1.1.1.41). Catalysed by isocitrate dehydrogenase (NAD+): Idh3a (123706899), Idh3b (123711532), Idh3g (123717150).

## Serine biosynthesis, glycerate-3P => serine (module M00020, complete in this genome)
(1) 3-Phospho-D-glycerate <=> 3-Phosphonooxypyruvate. 3-Phospho-D-glycerate + NAD+ <=> 3-Phosphonooxypyruvate + NADH + H+ (R01513, EC 1.1.1.95). Catalysed by D-3-phosphoglycerate dehydrogenase / 2-oxoglutarate reductase: 123718899.
(2) 3-Phosphonooxypyruvate <=> O-Phospho-L-serine. O-Phospho-L-serine + 2-Oxoglutarate <=> 3-Phosphonooxypyruvate + L-Glutamate (R04173, EC 2.6.1.52). Catalysed by phosphoserine aminotransferase: Psat1 (123710572).
(3) O-Phospho-L-serine => L-Serine. O-Phospho-L-serine + H2O <=> L-Serine + Orthophosphate (R00582, EC 3.1.3.3). Catalysed by phosphoserine phosphatase: aay (123709349).

## Proline biosynthesis, glutamate => proline (module M00015, complete in this genome)
(1) L-Glutamate => L-Glutamyl 5-phosphate. ATP + L-Glutamate <=> ADP + L-Glutamyl 5-phosphate (R00239, EC 2.7.2.11). Catalysed by delta-1-pyrroline-5-carboxylate synthetase: P5CS (123712939).
(2) L-Glutamyl 5-phosphate => L-Glutamate 5-semialdehyde. L-Glutamate 5-semialdehyde + Orthophosphate + NADP+ <=> L-Glutamyl 5-phosphate + NADPH + H+ (R03313, EC 1.2.1.41). Catalysed by delta-1-pyrroline-5-carboxylate synthetase: P5CS.
(3) L-Glutamate 5-semialdehyde => (S)-1-Pyrroline-5-carboxylate. L-Glutamate 5-semialdehyde <=> (S)-1-Pyrroline-5-carboxylate + H2O (R03314). Non-enzymatic.
(4) (S)-1-Pyrroline-5-carboxylate => L-Proline. L-Proline + NADP+ <=> (S)-1-Pyrroline-5-carboxylate + NADPH + H+ (R01251, EC 1.5.1.2). Catalysed by pyrroline-5-carboxylate reductase: P5cr (123714303), P5cr-2 (123714980).

## Arginine biosynthesis, ornithine => arginine (module M00844, complete in this genome)
(1) Carbamoyl phosphate + L-Ornithine => L-Citrulline. Carbamoyl phosphate + L-Ornithine <=> Orthophosphate + L-Citrulline (R01398, EC 2.1.3.3). Catalysed by ornithine carbamoyltransferase: 123711293.
(2) L-Citrulline + L-Aspartate => N-(L-Arginino)succinate. ATP + L-Citrulline + L-Aspartate <=> AMP + Diphosphate + N-(L-Arginino)succinate (R01954, EC 6.3.4.5). Catalysed by argininosuccinate synthase: Ass (123707546).
(3) N-(L-Arginino)succinate => L-Arginine + Fumarate. N-(L-Arginino)succinate <=> Fumarate + L-Arginine (R01086, EC 4.3.2.1). Catalysed by argininosuccinate lyase: Argl (123711093).

## Cysteine biosynthesis, homocysteine + serine => cysteine (module M00338, complete in this genome)
(1) L-Serine + L-Homocysteine => L-Cystathionine. L-Serine + L-Homocysteine <=> L-Cystathionine + H2O (R01290, EC 4.2.1.22). Catalysed by cystathionine beta-synthase: 123716618, 123716619.
(2) L-Cystathionine => L-Cysteine. L-Cystathionine + H2O <=> L-Cysteine + Ammonia + 2-Oxobutanoate (R01001, EC 4.4.1.1). Catalysed by cystathionine gamma-lyase: Cth (123716304).

## Further reactions
- 3-Methyl-2-oxobutanoic acid <=> L-Valine. L-Valine + 2-Oxoglutarate <=> 3-Methyl-2-oxobutanoic acid + L-Glutamate (R01214, EC 2.6.1.42). Catalysed by branched-chain amino acid aminotransferase: Bcat (123714873).
- (S)-3-Methyl-2-oxopentanoic acid <=> L-Isoleucine. L-Isoleucine + 2-Oxoglutarate <=> (S)-3-Methyl-2-oxopentanoic acid + L-Glutamate (R02199, EC 2.6.1.42). Catalysed by branched-chain amino acid aminotransferase: Bcat.
- L-Threonine => 2-Oxobutanoate. L-Threonine <=> 2-Oxobutanoate + Ammonia (R00996, EC 4.3.1.19). Catalysed by threonine dehydratase: 123720332, 123720333, 123720482, 123720483, 123720491.
- L-Methionine => S-Adenosyl-L-methionine. Orthophosphate + Diphosphate + S-Adenosyl-L-methionine <=> ATP + L-Methionine + H2O (R00177, EC 2.5.1.6). Catalysed by S-adenosylmethionine synthetase: Sam-S (123716311).
- N-Acetylornithine => L-Ornithine. N-Acetylornithine + H2O <=> Acetate + L-Ornithine (R00669, EC 3.5.1.14). Catalysed by aminoacylase: 123713244, 123720140.
- L-Arginine => L-Ornithine + Urea. L-Arginine + H2O <=> L-Ornithine + Urea (R00551, EC 3.5.3.1). Catalysed by arginase: arg (123707105).
- D-Fructose 6-phosphate <=> D-Fructose 1,6-bisphosphate. ATP + D-Fructose 6-phosphate <=> ADP + D-Fructose 1,6-bisphosphate (R00756, EC 2.7.1.11). Catalysed by 6-phosphofructokinase 1: Pfk (123716067).
- D-Fructose 1,6-bisphosphate <=> D-Glyceraldehyde 3-phosphate. D-Fructose 1,6-bisphosphate <=> Glycerone phosphate + D-Glyceraldehyde 3-phosphate (R01068, EC 4.1.2.13). Catalysed by fructose-bisphosphate aldolase, class I: 123710306, Ald1 (123712901).
- Phenylpyruvate => L-Phenylalanine. L-Phenylalanine + 2-Oxoglutarate <=> Phenylpyruvate + L-Glutamate (R00694, EC 2.6.1.1). Catalysed by aspartate aminotransferase, cytoplasmic: Got1 (123708454); aspartate aminotransferase, mitochondrial: Got2 (123707281).
- 3-(4-Hydroxyphenyl)pyruvate => L-Tyrosine. L-Tyrosine + 2-Oxoglutarate <=> 3-(4-Hydroxyphenyl)pyruvate + L-Glutamate (R00734, EC 2.6.1.1). Catalysed by aspartate aminotransferase, cytoplasmic: Got1; aspartate aminotransferase, mitochondrial: Got2.
- O-Acetyl-L-serine + Hydrogen sulfide => L-Cysteine. O-Acetyl-L-serine + Hydrogen sulfide <=> L-Cysteine + Acetate (R00897, EC 2.5.1.47). Catalysed by cysteine synthase: 123710302, 123710401, 123710435.
- D-Ribose 5-phosphate => 5-Phospho-alpha-D-ribose 1-diphosphate. ATP + D-Ribose 5-phosphate <=> AMP + 5-Phospho-alpha-D-ribose 1-diphosphate (R01049, EC 2.7.6.1). Catalysed by ribose-phosphate pyrophosphokinase: 123706946, Prps (123707251).
- Pyruvate => Oxaloacetate. ATP + Pyruvate + HCO3- <=> ADP + Orthophosphate + Oxaloacetate (R00344, EC 6.4.1.1). Catalysed by pyruvate carboxylase: PCB (123715160).
- L-Aspartate <=> Oxaloacetate. L-Aspartate + 2-Oxoglutarate <=> Oxaloacetate + L-Glutamate (R00355, EC 2.6.1.1). Catalysed by aspartate aminotransferase, cytoplasmic: Got1; aspartate aminotransferase, mitochondrial: Got2.
- L-Aspartate => L-Asparagine. ATP + L-Aspartate + L-Glutamine + H2O <=> AMP + Diphosphate + L-Asparagine + L-Glutamate (R00578, EC 6.3.5.4). Catalysed by asparagine synthase (glutamine-hydrolysing): AsnS (123713488).
- L-Glutamate => L-Glutamine. ATP + L-Glutamate + Ammonia <=> ADP + Orthophosphate + L-Glutamine (R00253, EC 6.3.1.2). Catalysed by glutamine synthetase: 123707309, 123718498, 123718552, 123720228, 123720639.
- L-Threonine <=> Glycine. L-Threonine <=> Glycine + Acetaldehyde (R00751, EC 4.1.2.48). Catalysed by threonine aldolase: 123712648.
- Glycine <=> L-Serine. 5,10-Methylenetetrahydrofolate + Glycine + H2O <=> Tetrahydrofolate + L-Serine (R00945, EC 2.1.2.1). Catalysed by glycine hydroxymethyltransferase: Shmt (123708274).
- L-Serine => Pyruvate. L-Serine <=> Pyruvate + Ammonia (R00220, EC 4.3.1.19). Catalysed by threonine dehydratase: 123720332, 123720333, 123720482, 123720483, 123720491.
- 2-Oxoglutarate <=> L-Glutamate. L-Alanine + 2-Oxoglutarate <=> Pyruvate + L-Glutamate (R00258, EC 2.6.1.2). Catalysed by alanine transaminase: 123715533.
- (S)-1-Pyrroline-5-carboxylate => L-Proline. L-Proline + NAD+ <=> (S)-1-Pyrroline-5-carboxylate + NADH + H+ (R01248, EC 1.5.1.2). Catalysed by pyrroline-5-carboxylate reductase: P5cr, P5cr-2.
- O-Phospho-L-serine => L-Cysteine. O-Phospho-L-serine + Hydrogen sulfide <=> L-Cysteine + Orthophosphate (R07274, EC 2.5.1.47). Catalysed by cysteine synthase: 123710302, 123710401, 123710435.
- L-Phenylalanine => L-Tyrosine. Tetrahydrobiopterin + L-Phenylalanine + Oxygen <=> Dihydrobiopterin + L-Tyrosine + H2O (R01795, EC 1.14.16.1). Catalysed by phenylalanine-4-hydroxylase: 123718886.
- L-Leucine <=> 4-Methyl-2-oxopentanoate. L-Leucine + 2-Oxoglutarate <=> 4-Methyl-2-oxopentanoate + L-Glutamate (R01090, EC 2.6.1.42). Catalysed by branched-chain amino acid aminotransferase: Bcat.

## Other genes on the map
- Gogat (123714623): glutamate synthase [NADH], amyloplastic isoform X1 [K00264; EC 1.4.1.14]

## Modules complete in this genome
- Serine biosynthesis, glycerate-3P => serine (M00020)
- Cysteine biosynthesis, homocysteine + serine => cysteine (M00338)
- Citrate cycle, first carbon oxidation, oxaloacetate => 2-oxoglutarate (M00010)
- Glycolysis, core module involving three-carbon compounds (M00002)
- PRPP biosynthesis, ribose-5P => PRPP (M00005)
- Pentose phosphate pathway, non-oxidative phase, fructose-6P => ribose-5P (M00007)
- Proline biosynthesis, glutamate => proline (M00015)
- Arginine biosynthesis, ornithine => arginine (M00844)
